One subsystem of Pantoea.dispersa_model (LanCong07/maize), a genome-scale metabolic model of Pantoea dispersa: 5 reactions.
The model file names no subsystems; reactions are grouped by the subsystem or pathway that their identifiers have in BiGG, VMH, KEGG or MetaCyc, so a group may be only a fragment of its pathway.

1. Dephospho-CoA kinase
   ATP + Dephospho-CoA => ADP + CoA + H+  (cytosol)

2. ATP:GTP 3'-diphosphotransferase, EC 2.7.6.5
   ATP + GTP => AMP + Guanosine 3'-diphosphate 5'-triphosphate + H+  (cytosol)

3. Riboflavin kinase
   ATP + Riboflavin C17H20N4O6 => ADP + FMN C17H19N4O9P + H+  (cytosol)

4. FMN adenylyltransferase
   ATP + FMN C17H19N4O9P + H+ => FAD + Diphosphate  (cytosol)

5. Thiazole phosphate synthesis
   ATP + L-Cysteine + 1-deoxy-D-xylulose 5-phosphate + L-Tyrosine => 4-Hydroxy-benzyl alcohol + 4-Methyl-5-(2-phosphoethyl)-thiazole + L-Alanine + AMP + CO2 + H2O + Diphosphate + H+  (cytosol)

Subsystem: Cofactor and Prosthetic Group Metabolism